One subsystem of AGORA2 Escherichia coli NE037, a genome-scale metabolic model of Escherichia coli NE037, version 2.01: 18 reactions and 25 genes.

reaction | equation | compartment | EC | gene rule | PMID
5-Hydroxy-L-Tryptophan Decarboxy-Lyase | 5-hydroxy-L-tryptophan + H+ → CO2 + Serotonin | cytosol | 4.1.1.28 | WP_001005582.1 or BE98_RS27825 | -
5-Hydroxykynurenamine Decarboxy-Lyase | 5-hydroxykynurenine + H+ → 5-Hydroxykynurenamine + CO2 | cytosol | 4.1.1.28 | WP_001005582.1 or BE98_RS27825 | -
Acetyl Coenzyme A C-Acetyltransferase | 2 Acetyl-CoA ⇌ Acetoacetyl-CoA + CoA | cytosol | 2.3.1.9 | (BE98_RS18865 or BE98_RS27190) or (BE98_RS27190 or WP_000656027.1 or BE98_RS18865 or BE98_RS21500) | -
anthranilate synthase | chorismate + L-glutamine → anthranilate + L-glutamate + H+ + Pyruvate | cytosol | 4.1.3.27 | 1005484.3.2146_2_5.peg or 1005484.3.2147_1.peg | -
anthranilate phosphoribosyltransferase | anthranilate + 5-Phospho-alpha-D-ribose 1-diphosphate → Diphosphate + N-(5-Phospho-D-ribosyl)anthranilate | cytosol | 2.4.2.18 | 1005484.3.2146_2_5.peg | -
phosphoribosylanthranilate isomerase | N-(5-Phospho-D-ribosyl)anthranilate ⇌ 1-(2-Carboxyphenylamino)-1-deoxy-D-ribulose 5-phosphate | cytosol | 5.3.1.24 | 1005484.3.2145_9_6.peg | -
indole-3-glycerol-phosphate synthase | 1-(2-Carboxyphenylamino)-1-deoxy-D-ribulose 5-phosphate + H+ → C-(3-Indolyl)-glycerol 3-phosphate + CO2 + H2O | cytosol | 4.1.1.48 | 1005484.3.2145_9_6.peg | -
tryptophan synthase (indoleglycerol phosphate) | C-(3-Indolyl)-glycerol 3-phosphate + L-serine → Glyceraldehyde 3-phosphate + H2O + L-tryptophan | cytosol | 4.2.1.20 | 1005484.3.2143_10.peg or 1005484.3.2144_11.peg | -
(1S,2R)-1-C-(indol-3-yl)glycerol 3-phosphate | C-(3-Indolyl)-glycerol 3-phosphate ⇌ Glyceraldehyde 3-phosphate + Indole | cytosol | 4.2.1.20 | (BE98_RS11865 and BE98_RS11860) or BE98_RS03875 | -
tryptophan synthase (indole) | Indole + L-serine → H2O + L-tryptophan | cytosol | 4.2.1.122, 4.2.1.20 | (BE98_RS11865 and BE98_RS11860) or BE98_RS03875 | -
L-Tryptophan Decarboxy-Lyase | H+ + L-tryptophan → CO2 + Tryptamine | cytosol | 4.1.1.28 | BE98_RS27825 or WP_001005582.1 | -
Tryptophan 2-monooxygenase | O2 + L-tryptophan → CO2 + H2O + Indole-3-acetamide | cytosol | 1.13.12.3 | - | -
Tryptophanase (L-tryptophan) irreversible | H2O + L-tryptophan → Indole + Ammonium + Pyruvate | cytosol | - | - | -
anthranilate synthase 2 | chorismate + Ammonium → anthranilate + H2O + H+ + Pyruvate | cytosol | 4.1.3.27 | (BE98_RS11880 and BE98_RS11875) or (BE98_RS03685 or WP_000052201.1) | -
5-(2-Formylethyl)-4,6-dihydroxypicolinate: NADP+ Oxidoreductase | 5-(beta-Formylethyl)-4,6-dihydroxypicolinate + H2O + NADP+ ⇌ 5-(beta-Carboxyethyl)-4,6-dihydroxypicolinate + 2 H+ + NADPH | cytosol | - | BE98_RS24535 or WP_000799956.1 | -
5-(2-Formylethyl)-4,6-dihydroxypicolinate: NAD+ Oxidoreductase | 5-(beta-Formylethyl)-4,6-dihydroxypicolinate + H2O + NAD+ ⇌ 5-(beta-Carboxyethyl)-4,6-dihydroxypicolinate + 2 H+ + NADH | cytosol | - | WP_000799956.1 or BE98_RS24535 | -
Catalase | 2 3-hydroxyanthranilate + 4 O2 → Cinnavalininate + 2 Hydrogen peroxide + 4 H+ + 2 superoxide | cytosol | 1.11.1.6 | BE98_RS27755 or BE98_RS14665 or BE98_RS10630 or WP_000488340.1 | -
Picolinic Acid Decarboxylase | cis,cis-2-amino-3-(3-oxoprop-1-enyl)but-2-enedioate + H+ → 2-aminomuconate 6-semialdehyde(1-) + CO2 | cytosol | 4.1.1.45 | WP_001301499.1 | -

Subsystem: Tryptophan metabolism